R_reduced_model_CF_ZeLa_P4_Bio145 (LewisLabUCSD/iCHO3K): BIOMASS
Organism: an organism or community that the file does not name
15 reactions and 97 genes.

reaction | equation | compartment | EC | gene rule | PMID
ATPM: ATP maintenance | atp c10h12n5o13p3 + h2o => H+ + phosphate + adp c10h12n5o10p2 | cytosol | 3.6.1.15, 3.6.1.3, 3.6.1.5 | Entpd8 or Entpd1 or Entpd3 or Ntpcr | -
DNAsyn: Dna-Directed DNA Polymerase | 1.372 atp c10h12n5o13p3 + 0.2935 datp c10h12n5o12p3 + 0.2065 dctp c9h12n3o13p3 + 0.2065 dgtp c10h12n5o13p3 + 0.2935 dttp c10h13n2o14p3 + 1.372 h2o => DNA + 1.372 H+ + 1.372 adp c10h12n5o10p2 + 1.372 phosphate + diphosphate | nucleus | - | Rev3l and Pola2 and Polq and Pold1 and Polb and Pold3 and Pole2 and Poli and Pola1 and Pold2 and Rfc5 and Tent4a and LOC103163165 and Polk and Polm and Poln and Polg and Pole3 and Poll and Polh and Pold4 and Pole and Polg2 and Mybbp1a | -
biomass_cho: biomass function of CHO non-producing cell line | 29.8303 atp c10h12n5o13p3 [cytosol] + 29.8303 h2o [cytosol] + 0.0954 DNA [nucleus] + 0.025686 glycogen, structure 2 (glycogenin-1,6-{7[1,4-glc], 4[1,4-glc]}) [cytosol] + 4.8676 Biomass Protein [cytosol] + rna (biomass) [cytosol] + 0.195325 Biomass Lipids [cytosol] => 29.8303 H+ [cytosol] + 29.8303 phosphate [cytosol] + 29.8303 adp c10h12n5o10p2 [cytosol] | several | - | - | -
biomass_cho_s: biomass function of CHO-S WT cell line | 0.0867 DNA [nucleus] + 0.025686 glycogen, structure 2 (glycogenin-1,6-{7[1,4-glc], 4[1,4-glc]}) [cytosol] + 0.1733 rna (biomass) CHO-S Cell Line [cytosol] + 0.1726 Biomass Lipids CHO-S Cell Line [cytosol] + 4.1323 Biomass Protein for CHO-S Cell Line [cytosol] => | several | - | - | -
DNAsyn_prod: Dna-Directed DNA Polymerase | 1.372 atp c10h12n5o13p3 + 0.2935 datp c10h12n5o12p3 + 0.2065 dctp c9h12n3o13p3 + 0.2065 dgtp c10h12n5o13p3 + 0.2935 dttp c10h13n2o14p3 + 1.372 h2o => 1.372 H+ + dna (producer) + 1.372 adp c10h12n5o10p2 + 1.372 phosphate + diphosphate | nucleus | - | Rev3l and Pola2 and Polq and Pold1 and Polb and Pold3 and Pole2 and Poli and Pola1 and Pold2 and Rfc5 and Tent4a and LOC103163165 and Polk and Polm and Poln and Polg and Pole3 and Poll and Polh and Pold4 and Pole and Polg2 and Mybbp1a | -
biomass_cho_prod: biomass function of CHO producing cell line | 29.8303 atp c10h12n5o13p3 [cytosol] + 29.8303 h2o [cytosol] + 0.025686 glycogen, structure 2 (glycogenin-1,6-{7[1,4-glc], 4[1,4-glc]}) [cytosol] + 0.08398 dna (producer) [nucleus] + 5.27194 Biomass Producing Protein [cytosol] + rna (biomass) [cytosol] + 0.18058 Biomass Producing Lipids [cytosol] => 29.8303 H+ [cytosol] + 29.8303 phosphate [cytosol] + 29.8303 adp c10h12n5o10p2 [cytosol] | several | - | - | -
LipidSyn: Lipid synthesis | 0.0146 1-alkyl 2-acylglycerol 3-phosphocholine [cytosol] + 0.167875 chsterol c [cytosol] + 0.010113 cardiolipin [cytosol] + 0.00685 Diacylglycerol [cytosol] + 0.0011 lysophosphatidylethanolamine [cytosol] + 0.0234 phosphatidate(2-) [cytosol] + 0.01535 1-phosphatidyl-1d-myo-inositol(1-) [cytosol] + 0.321388 phosphatidylcholine [cytosol] + 0.151313 phosphatidylethanolamine [cytosol] + 0.0186 phosphatidylglycerol(1-) [extracellular space] + 0.041225 phosphatidylserine [cytosol] + 0.214088 sphingomyelin betaine [cytosol] + 0.0141 triglyceride [cytosol] => Biomass Lipids [cytosol] | several | - | - | -
LipidSyn_cho_s: Lipid synthesis for CHO-S WT Cell Line | 0.0113 1-alkyl 2-acylglycerol 3-phosphocholine [cytosol] + 0.1731 chsterol c [cytosol] + 0.011 cardiolipin [cytosol] + 0.0068 Diacylglycerol [cytosol] + 0.0008 lysophosphatidylethanolamine [cytosol] + 0.0181 phosphatidate(2-) [cytosol] + 0.0122 1-phosphatidyl-1d-myo-inositol(1-) [cytosol] + 0.3263 phosphatidylcholine [cytosol] + 0.1586 phosphatidylethanolamine [cytosol] + 0.016 phosphatidylglycerol(1-) [extracellular space] + 0.0407 phosphatidylserine [cytosol] + 0.2251 sphingomyelin betaine [cytosol] + 0.001 triglyceride [cytosol] => Biomass Lipids CHO-S Cell Line [cytosol] | several | - | - | -
LipidSyn_prod: Lipid synthesis, producer | 0.0111 1-alkyl 2-acylglycerol 3-phosphocholine [cytosol] + 0.1691 chsterol c [cytosol] + 0.0106 cardiolipin [cytosol] + 0.00712 Diacylglycerol [cytosol] + 0.0011 lysophosphatidylethanolamine [cytosol] + 0.0238 phosphatidate(2-) [cytosol] + 0.0158 1-phosphatidyl-1d-myo-inositol(1-) [cytosol] + 0.327 phosphatidylcholine [cytosol] + 0.1527 phosphatidylethanolamine [cytosol] + 0.0183 phosphatidylglycerol(1-) [extracellular space] + 0.0422 phosphatidylserine [cytosol] + 0.2105 sphingomyelin betaine [cytosol] + 0.0107 triglyceride [cytosol] => Biomass Producing Lipids [cytosol] | several | - | - | -
PROTsyn: Protein synthesis | 0.0625 l-argininium(1+) + 0.0511 l-aspartate(1-) + 1.306 atp c10h12n5o13p3 + 0.0511 l-asparagine + 2.306 h2o + 0.0645 l-glutamine + 0.0645 l-glutamate(1-) + 0.0771 l-alanine + 0.0543625 l-proline + 0.01845 l-methionine + 0.0182375 l-histidine + 0.0656 l-serine + 0.088025 glycine + 0.050425 l-threonine + 0.0202 l-cysteine + 0.038 l-isoleucine + 0.083 l-leucine + 0.0716 l-lysinium(1+) + 0.0337 l-phenylalanine + 0.0083 l-tryptophan + 0.0275125 l-tyrosine + 0.0518 l-valine + 2 gtp c10h12n5o14p3 => amp c10h12n5o7p + 3.306 H+ + diphosphate + 2.306 phosphate + 0.306 adp c10h12n5o10p2 + Biomass Protein + 2 gdp c10h12n5o11p2 | cytosol | - | (Eif4g1 or Eif4g2 or Eif4g3) and Eif4e and Eif4ebp1 and Eif4ebp2 and Eif4ebp3 and Eif4e2 and Eif4e3 and Eif4e1b and (Eif4a1 or Eif4a3 or Eif4a2) and Eif3f and Eif4h and Eif4b and Eif3a and Eif3b and Eif3e and Eif3i and Eif3h and Eif3g and Eif3m and Eif3k and Eif3l and (Eef1a1 or Eef1a2) and Eef1b2 and Eef1d and Eef1e1 and Eef1g and Eef2 | -
PROTsyn_cho_s: Protein synthesis for CHO-S WT Cell Line | 0.0614 l-argininium(1+) + 0.0527 l-aspartate(1-) + 1.306 atp c10h12n5o13p3 + 0.0527 l-asparagine + 2.306 h2o + 0.0658 l-glutamine + 0.0658 l-glutamate(1-) + 0.0763 l-alanine + 0.0549 l-proline + 0.019 l-methionine + 0.0187 l-histidine + 0.0665 l-serine + 0.0851 glycine + 0.0506 l-threonine + 0.02 l-cysteine + 0.0371 l-isoleucine + 0.0813 l-leucine + 0.0717 l-lysinium(1+) + 0.0334 l-phenylalanine + 0.0083 l-tryptophan + 0.0284 l-tyrosine + 0.0503 l-valine + 2 gtp c10h12n5o14p3 => amp c10h12n5o7p + 3.306 H+ + diphosphate + 2.306 phosphate + 0.306 adp c10h12n5o10p2 + Biomass Protein for CHO-S Cell Line + 2 gdp c10h12n5o11p2 | cytosol | - | (Eif4g1 or Eif4g2 or Eif4g3) and Eif4e and Eif4ebp1 and Eif4ebp2 and Eif4ebp3 and Eif4e2 and Eif4e3 and Eif4e1b and (Eif4a1 or Eif4a3 or Eif4a2) and Eif3f and Eif4h and Eif4b and Eif3a and Eif3b and Eif3e and Eif3i and Eif3h and Eif3g and Eif3m and Eif3k and Eif3l and (Eef1a1 or Eef1a2) and Eef1b2 and Eef1d and Eef1e1 and Eef1g and Eef2 | -
PROTsyn_prod: Protein synthesis | 0.06132 l-argininium(1+) + 0.0509 l-aspartate(1-) + 1.306 atp c10h12n5o13p3 + 0.0509 l-asparagine + 2.306 h2o + 0.0646 l-glutamine + 0.0646 l-glutamate(1-) + 0.0783 l-alanine + 0.05268 l-proline + 0.0186 l-methionine + 0.0162 l-histidine + 0.0638 l-serine + 0.0899 glycine + 0.0492 l-threonine + 0.02074 l-cysteine + 0.04026 l-isoleucine + 0.0838 l-leucine + 0.07216 l-lysinium(1+) + 0.0334 l-phenylalanine + 0.0083 l-tryptophan + 0.0258 l-tyrosine + 0.0546 l-valine + 2 gtp c10h12n5o14p3 => amp c10h12n5o7p + 3.306 H+ + diphosphate + 2.306 phosphate + 0.306 adp c10h12n5o10p2 + Biomass Producing Protein + 2 gdp c10h12n5o11p2 | cytosol | - | (Eif4g1 or Eif4g2 or Eif4g3) and Eif4e and Eif4ebp1 and Eif4ebp2 and Eif4ebp3 and Eif4e2 and Eif4e3 and Eif4e1b and (Eif4a1 or Eif4a3 or Eif4a2) and Eif3f and Eif4h and Eif4b and Eif3a and Eif3b and Eif3e and Eif3i and Eif3h and Eif3g and Eif3m and Eif3k and Eif3l and (Eef1a1 or Eef1a2) and Eef1b2 and Eef1d and Eef1e1 and Eef1g and Eef2 | -
RNAsyn: RNA synthesis | 0.104535 atp c10h12n5o13p3 + 0.102935 gtp c10h12n5o14p3 + 0.097355 ctp c9h12n3o14p3 + 0.085376 Uridine 5'-triphosphate => 0.3902 diphosphate + rna (biomass) | cytosol | - | LOC100766101 and Polr3b and Polr2b and Polr3e and Polr1a and Papola and Polr2e and Polrmt and Polr2f and Polr2c and LOC100759832 and Polr3g and Papolg and Polr1b and Polr3gl and Polr3f and Polr1e and Polr2d and Polr2k and Polr3a and Polr2h and Tent2 and Polr2g and Polr3d and Polr1c and Polr2l and Polr3c and Polr1d and Papolb and Ripor1 and Polr1h and Tut7 and Tut4 and Tut1 and Polr2a and Pnpt1 and LOC100759490 | -
RNAsyn_cho_s: RNA synthesis for CHO-S WT Cell Line | 0.6679 atp c10h12n5o13p3 + 0.4 h2o + 0.2638 gtp c10h12n5o14p3 + 0.2495 ctp c9h12n3o14p3 + 0.2188 Uridine 5'-triphosphate => 0.4 H+ + diphosphate + 0.4 phosphate + 0.4 adp c10h12n5o10p2 + rna (biomass) CHO-S Cell Line | cytosol | - | - | -
RNAsyn_prod: RNA synthesis | 0.041679 atp c10h12n5o13p3 + 0.041041 gtp c10h12n5o14p3 + 0.038816 ctp c9h12n3o14p3 + 0.03404 Uridine 5'-triphosphate => 0.1556 diphosphate + rna (biomass) | cytosol | - | LOC100766101 and Polr3b and Polr2b and Polr3e and Polr1a and Papola and Polr2e and Polrmt and Polr2f and Polr2c and LOC100759832 and Polr3g and Papolg and Polr1b and Polr3gl and Polr3f and Polr1e and Polr2d and Polr2k and Polr3a and Polr2h and Tent2 and Polr2g and Polr3d and Polr1c and Polr2l and Polr3c and Polr1d and Papolb and Ripor1 and Polr1h and Tut7 and Tut4 and Tut1 and Polr2a and Pnpt1 and LOC100759490 | -